Gut microbiome atlas model msp_1570: Valine, leucine and isoleucine biosynthesis
Organism: Porphyromonas asaccharolytica (metagenomic species pangenome msp_1570)
4 reactions.
The model file names no subsystems; reactions are grouped by the subsystem or pathway that their identifiers have in BiGG, VMH, KEGG or MetaCyc, so a group may be only a fragment of its pathway.

- D-Citramalate <=> H2O + Citraconate in the cytosol. (R)-2-Methylmalate hydro-lyase (EC 4.2.1.35), no gene assigned.
- H2O + Citraconate <=> D-erythro-3-Methylmalate in the cytosol. rxn02751, no gene assigned.
- 2-Isopropylmalate <=> H2O + 2-Isopropylmaleate in the cytosol. 2-Isopropylmalate hydro-lyase (EC 4.2.1.33), no gene assigned.
- 3-Isopropylmalate <=> H2O + 2-Isopropylmaleate in the cytosol. 3-Isopropylmalate hydro-lyase (EC 4.2.1.33), no gene assigned.